One subsystem of 53436.3 (emmamglass/PATHGENN), a genome-scale metabolic model of Treponema pallidum subsp. endemicum: 5 reactions and 8 genes.
The model file names no subsystems; reactions are grouped by the subsystem or pathway that their identifiers have in BiGG, VMH, KEGG or MetaCyc, so a group may be only a fragment of its pathway.
Gene identifiers with a prefix, such as pth:PTH_0951, appear to be sequence matches in KEGG and can belong to other species.

reaction | equation | compartment | EC | gene rule | PMID
S-Adenosyl-L-Methionine:Cobalt-Precorrin-5B (C1)-Methyltransferase | S-Adenosyl-L-methionine + Cobalt-precorrin 5B <=> S-Adenosyl-homocysteine + Cobalt-precorrin 6 + H+ | cytosol | 2.1.1.195 | pth:PTH_0951 or fpr:FP2_02770 or fpra:CG447_11805 | -
(S)-4-Amino-5-oxopentanoate 4,5-aminomutase | L-Glutamate1-semialdehyde <=> 5-Aminolevulinate | cytosol | 5.4.3.8 | mgy:MGMSRv2__0130 | -
Magnesium-protoporphyrin IX chelatase | Mg + Protoporphyrin + H2O + ATP <=> Mg-protoporphyrin IX + ADP + Phosphate + 3 H+ | cytosol | 6.6.1.1 | cdh:CDB402_1400 | -
Coproporphyrinogen-Iii:S-Adenosyl-L-Methionine Oxidoreductase(Decarboxylating) | CoproporphyrinogenIII + 2 S-Adenosyl-L-methionine <=> ProtoporphyrinogenIX + 2 5'-Deoxyadenosine + 2 CO2 + 2 L-Methionine | cytosol | 1.3.98.3, 1.3.99.22 | dfg:B0537_14340 or ssg:Selsp_1763 | -
alpha-ribazole 5-phosphate phosphatase | alpha-Ribazole 5'-phosphate + H2O => alpha-Ribazole + Phosphate | cytosol | 3.1.3.73 | kre:GWK63_00375 | -

Subsystem: Porphyrin and chlorophyll metabolism